Galactose metabolism in Dysgonomonas mossii DSM 22836
Subsystem of 742767.3 (emmamglass/ProbioticsAndWomensHealth), a genome-scale metabolic model of Dysgonomonas mossii DSM 22836. It holds 18 reactions and 23 genes.
The model file names no subsystems; reactions are grouped by the subsystem or pathway that their identifiers have in BiGG, VMH, KEGG or MetaCyc, so a group may be only a fragment of its pathway.
Identifiers like dys:G7050_00520 are KEGG genes, often of other species, which seem to stand in for this genome's matching genes.

- beta-Lactose + H2O <-> beta D-Galactose + ALPHA-D-GLUCOSE in the cytosol. Lactose galactohydrolase (EC 3.2.1.108), encoded by dys:G7050_00520 or alus:STSP2_02529 or dys:G7050_15035 or lrs:PX52LOC_03356 or tsc:TSC_c19250 or marf:CJ739_723 or vbh:CMV30_05015.
- Sucrose + H2O <-> D-Fructose + ALPHA-D-GLUCOSE in the cytosol. Sucrose Alpha-Glucohydrolase (EC 3.2.1.10, 3.2.1.20, 3.2.1.26), encoded by ruf:TH63_00410 or gsr:GS3922_12440 or pgo:FSB84_14530 or gwc:GWCH70_0704 or dys:G7050_08335 or bpu:BPUM_3451 or dys:G7050_02475 or boa:Bovatus_04111.
- H2O + Stachyose <-> D-Fructose + Manninotriose in the cytosol. Stachyose Fructohydrolase (EC 3.2.1.26), encoded by bpu:BPUM_3451.
- H2O + Melitose <-> D-Fructose + Melibiose in the cytosol. Raffinose Fructohydrolase (EC 3.2.1.26), encoded by bpu:BPUM_3451.
- Melibiose + H2O <-> alpha-D-Galactose + ALPHA-D-GLUCOSE in the cytosol. Melibiose Galactohydrolase (EC 3.2.1.22), encoded by bcel:BcellWH2_00729.
- Melitose + H2O <-> Sucrose + alpha-D-Galactose in the cytosol. R06070 (EC 3.2.1.-, 3.2.1.22), encoded by bcel:BcellWH2_00729.
- Stachyose + H2O <-> Melitose + alpha-D-Galactose in the cytosol. R03634 (EC 3.2.1.22), encoded by bcel:BcellWH2_00729.
- Manninotriose + H2O <-> Galactose + Melibiose in the cytosol. Manninotriose Galactohydrolase (EC 3.2.1.22), encoded by bcel:BcellWH2_00729.
- Galactosylglycerol + H2O <-> Glycerol + Galactose in the cytosol. Galactosylglycerol Galactohydrolase (EC 3.2.1.22), encoded by bcel:BcellWH2_00729.
- Melibiitol + H2O <-> Sorbitol + Galactose in the cytosol. Melibiitol Galactohydrolase (EC 3.2.1.22), encoded by bcel:BcellWH2_00729.
- Epimelibiose + H2O <-> Galactose + D-Mannose in the cytosol. Epimelibiose Galactohydrolase (EC 3.2.1.22), encoded by bcel:BcellWH2_00729.
- Galactinol + H2O <-> Galactose + L-Inositol in the cytosol. 3-O-Alpha-D-Galactosyl-1D-Myo-Inositol Galactohydrolase (EC 3.2.1.22), encoded by bcel:BcellWH2_00729.
- ATP + Galactose <-> D-Galactose 1-phosphate + ADP + H+ in the cytosol. ATP:D-galactose 1-phosphotransferase (EC 2.7.1.6), encoded by dys:G7050_10295.
- D-Tagatose 6-phosphate + CTP <-> CDP + D-Tagatose 1,6-biphosphate + H+ in the cytosol. CTP:D-Tagatose 6-phosphate 1-phosphotransferase (EC 2.7.1.11), encoded by dys:G7050_13050.
- ITP + D-Tagatose 6-phosphate <-> H+ + IDP + D-Tagatose 1,6-biphosphate in the cytosol. ITP:D-Tagatose 6-phosphate 1-phosphotransferase (EC 2.7.1.11), encoded by dys:G7050_13050.
- UTP + D-Tagatose 6-phosphate <-> UDP + H+ + D-Tagatose 1,6-biphosphate in the cytosol. UTP:D-Tagatose 6-phosphate 1-phosphotransferase (EC 2.7.1.11), encoded by dys:G7050_13050.
- ATP + D-Tagatose 6-phosphate <-> ADP + H+ + D-Tagatose 1,6-biphosphate in the cytosol. ATP:D-tagatose-6-phosphate 1-phosphotransferase (EC 2.7.1.11, 2.7.1.144, 2.7.1.56), encoded by dys:G7050_13050.
- UDP-glucose <-> UDP-galactose in the cytosol. 4-epimerase (EC 5.1.3.2), encoded by thin:CRN91_03465 or pet:PEIBARAKI_6734 or nwa:Nwat_0918 or csu:CSUB_C0795 or dys:G7050_10580.

Genes: dys:G7050_00520, alus:STSP2_02529, dys:G7050_15035, lrs:PX52LOC_03356, tsc:TSC_c19250, marf:CJ739_723, vbh:CMV30_05015, ruf:TH63_00410, gsr:GS3922_12440, pgo:FSB84_14530, gwc:GWCH70_0704, dys:G7050_08335, bpu:BPUM_3451, dys:G7050_02475, boa:Bovatus_04111, dys:G7050_13050, bcel:BcellWH2_00729, dys:G7050_10295, thin:CRN91_03465, pet:PEIBARAKI_6734, nwa:Nwat_0918, csu:CSUB_C0795, dys:G7050_10580